Reactions with no subsystem in an organism or community that the file does not name (part 4 of 6)
Subsystem of model_updatedBiggDatabase (BioSystemsUM/bit-analysis), a genome-scale metabolic model of an organism or community that the file does not name. It holds 837 reactions and 494 genes.

reaction | equation | compartment | EC | gene rule | PMID
DAPDC__cytop: 26dap M c+h c→co2 c+lys L c | h c H+ + 26dap M c Meso-2,6-Diaminoheptanedioate -> co2 c CO2 CO2 + lys L c L-Lysine | cytosol | 4.1.1.20 | NP_215809 | -
LYSTRS__cytop: atp c+lys L c+trnalys c→amp c+lystrna c+ppi c | trnalys c TRNA(Lys) + lys L c L-Lysine + atp c ATP C10H12N5O13P3 -> amp c AMP C10H12N5O7P + ppi c Diphosphate + lystrna c L-Lysine-tRNA (Lys) | cytosol | 6.1.1.6 | NP_218115 | -
GLUSy__cytop: akg c+gln L c+h c+nadph c→2.0glu L c+nadp c | akg c 2-Oxoglutarate + h c H+ + nadph c Nicotinamide adenine dinucleotide phosphate - reduced + gln L c L-Glutamine -> 2 glu L c L-Glutamate + nadp c Nicotinamide adenine dinucleotide phosphate | cytosol | 1.4.1.13 | NP_218375 and NP_218376 | -
HSTPT__cytop: glu L c+imacp c→akg c+hisp c | glu L c L-Glutamate + imacp c 3-(Imidazol-4-yl)-2-oxopropyl phosphate -> akg c 2-Oxoglutarate + hisp c L-Histidinol phosphate | cytosol | 2.6.1.9 | YP_177823 or NP_218289 | -
TAUDO__cytop: akg c+o2 c+taur c→aacald c+co2 c+h c+so3 c+succ c | akg c 2-Oxoglutarate + taur c Taurine C2H7NO3S + o2 c O2 O2 -> h c H+ + co2 c CO2 CO2 + succ c Succinate + so3 c Sulfite + aacald c Aminoacetaldehyde | cytosol | 1.14.11.17 | NP_217923 or NP_214611 | -
BSORy__cytop: btnso c+h c+nadph c→btn c+h2o c+nadp c | h c H+ + nadph c Nicotinamide adenine dinucleotide phosphate - reduced + btnso c D-biotin d-sulfoxide -> btn c Biotin + nadp c Nicotinamide adenine dinucleotide phosphate + h2o c H2O H2O | cytosol | - | NP_215958 | -
MDH__cytop: mal L c+nad c⇌h c+nadh c+oaa c | nad c Nicotinamide adenine dinucleotide + mal L c L-Malate <-> h c H+ + nadh c Nicotinamide adenine dinucleotide - reduced + oaa c Oxaloacetate | cytosol | 1.1.1.299, 1.1.1.37 | NP_215756 | -
ACLS_a__cytop: h c+pyr c+thmpp c→co2 c+hethmpp c | h c H+ + pyr c Pyruvate + thmpp c Thiamine diphosphate -> co2 c CO2 CO2 + hethmpp_c_Hydroxy ethyl Thiamin diphosphate | cytosol | - | - | -
ilvg__cytop: 2obut c+hethmpp c→2ahbut c+thmpp c | hethmpp_c_Hydroxy ethyl Thiamin diphosphate + 2obut c 2-Oxobutanoate -> thmpp c Thiamine diphosphate + 2ahbut c (S)-2-Aceto-2-hydroxybutanoate | cytosol | - | NP_214632 and NP_216336 and YP_177917 and NP_217987 and NP_217518 | -
HPYRRx__cytop: h c+hpyr c+nadh c→glyc R c+nad c | h c H+ + nadh c Nicotinamide adenine dinucleotide - reduced + hpyr c Hydroxypyruvate -> glyc R c (R)-Glycerate + nad c Nicotinamide adenine dinucleotide | cytosol | 1.1.1.81, 1.1.1.29, 1.1.1.26 | NP_215242 | -
PDH__cytop: coa c+nad c+pyr c→accoa c+co2 c+nadh c | nad c Nicotinamide adenine dinucleotide + pyr c Pyruvate + coa c Coenzyme A -> accoa c Acetyl-CoA + nadh c Nicotinamide adenine dinucleotide - reduced + co2 c CO2 CO2 | cytosol | 1.2.4.1, 1.2.1.51, 1.8.1.4, 2.3.1.12 | NP_217229 and NP_217820 and YP_177756 and NP_216731 and NP_216757 and YP_177910 and NP_214976 | -
MOADSUx__cytop: iscssh c+moadamp c+nadh c→amp c+iscs c+moadcosh c+nad c | moadamp c MoaD Protein with bound AMP + iscssh c IscS with bound sulfur + nadh c Nicotinamide adenine dinucleotide - reduced -> amp c AMP C10H12N5O7P + iscs c IscS sulfur acceptor protein + nad c Nicotinamide adenine dinucleotide + moadcosh c MoaD Protein with thiocarboxylate | cytosol | - | - | -
NADDP__cytop: h2o c+nad c→amp c+2.0h c+nmn c | nad c Nicotinamide adenine dinucleotide + h2o c H2O H2O -> amp c AMP C10H12N5O7P + nmn c NMN C11H14N2O8P + 2 h c H+ | cytosol | 3.6.1.9, 3.6.1.22 | NP_217715 or NP_217530 | -
DHNAOT4__cytop: dhna c+h c+octdp c→2dmmql8 c+co2 c+ppi c | h c H+ + dhna c 1,4-Dihydroxy-2-naphthoate + octdp c All-trans-Octaprenyl diphosphate -> co2 c CO2 CO2 + 2dmmql8 c 2-Demethylmenaquinol 8 + ppi c Diphosphate | cytosol | 2.5.1.74 | NP_215048 | -
TMAOR2__cytop: 2dmmql8 c+h c+tmao c→2dmmq8 c+h2o c+tma c | h c H+ + 2dmmql8 c 2-Demethylmenaquinol 8 + tmao c Trimethylamine N-oxide -> tma c Trimethylamine + 2dmmq8 c 2-Demethylmenaquinone 8 + h2o c H2O H2O | cytosol | - | - | -
DKGLCNR2x__cytop: 25dkglcn c+h c+nadh c→5dglcn c+nad c | 25dkglcn c 2,5-diketo-D-gluconate + h c H+ + nadh c Nicotinamide adenine dinucleotide - reduced -> 5dglcn c 5-Dehydro-D-gluconate + nad c Nicotinamide adenine dinucleotide | cytosol | - | NP_215242 | -
DKMPPD3__cytop: 3.0h2o c+2.0nad c+dkmpp c→for c+4.0h c+2.0nadh c+pi c+2kmb c | dkmpp c 2,3-diketo-5-methylthio-1-phosphopentane + 2 nad c Nicotinamide adenine dinucleotide + 3 h2o c H2O H2O -> pi c Phosphate + for c Formate + 4 h c H+ + 2 nadh c Nicotinamide adenine dinucleotide - reduced + 2kmb c 2-keto-4-methylthiobutyrate | cytosol | - | - | -
FORCT__cytop: forcoa c+oxa c⇌for c+oxalcoa c | oxa c Oxalate + forcoa c Formyl-CoA(4-) <-> for c Formate + oxalcoa c Oxalyl-CoA | cytosol | 2.8.3.16 | NP_217789 | -
OXCDC__cytop: h c+oxalcoa c→co2 c+forcoa c | h c H+ + oxalcoa c Oxalyl-CoA -> co2 c CO2 CO2 + forcoa c Formyl-CoA(4-) | cytosol | 4.1.1.8 | NP_214632 or NP_216336 or YP_177917 or NP_217987 | -
2DGULRGy__cytop: 2dhguln c+h c+nadph c→glcn c+nadp c | h c H+ + nadph c Nicotinamide adenine dinucleotide phosphate - reduced + 2dhguln c 2-Dehydro-L-gulonate -> glcn c D-Gluconate + nadp c Nicotinamide adenine dinucleotide phosphate | cytosol | - | NP_215242 | -
EAR161y__cytop: h c+nadph c+t3c9palmeACP c→hdeACP c+nadp c | h c H+ + nadph c Nicotinamide adenine dinucleotide phosphate - reduced + t3c9palmeACP c Trans-3-cis-9-palmitoleoyl-[acyl-carrier protein] -> hdeACP c Cis-hexadec-9-enoyl-[acyl-carrier protein] (n-C16:1) + nadp c Nicotinamide adenine dinucleotide phosphate | cytosol | 1.3.1.10 | NP_215283 or NP_216000 | -
ALCD19__cytop: glyald c+h c+nadh c⇌glyc c+nad c | h c H+ + nadh c Nicotinamide adenine dinucleotide - reduced + glyald c D-Glyceraldehyde <-> glyc c Glycerol + nad c Nicotinamide adenine dinucleotide | cytosol | 1.1.1.72, 1.1.1.21 | NP_216411 or YP_177754 or NP_216775 or YP_177699 or NP_217602 | -
GLYK__cytop: atp c+glyc c→adp c+glyc3p c+h c | glyc c Glycerol + atp c ATP C10H12N5O13P3 -> adp c ADP C10H12N5O10P2 + h c H+ + glyc3p c Glycerol 3-phosphate | cytosol | 2.7.1.30 | NP_218213 | -
G3PD5__cytop: glyc3p c+q8 c→dhap c+q8h2 c | glyc3p c Glycerol 3-phosphate + q8 c Ubiquinone-8 -> q8h2 c Ubiquinol-8 + dhap c Dihydroxyacetone phosphate | cytosol | - | NP_216765 | -
TPI__cytop: dhap c⇌g3p c | dhap c Dihydroxyacetone phosphate <-> g3p c Glyceraldehyde 3-phosphate | cytosol | 5.3.1.1 | NP_215954 | -
TKT1__cytop: r5p c+xu5p D c⇌g3p c+s7p c | r5p c Alpha-D-Ribose 5-phosphate + xu5p D c D-Xylulose 5-phosphate <-> g3p c Glyceraldehyde 3-phosphate + s7p c Sedoheptulose 7-phosphate | cytosol | 2.2.1.1 | NP_215965 | -
FBA__cytop: fdp c⇌dhap c+g3p c | fdp c D-Fructose 1,6-bisphosphate <-> g3p c Glyceraldehyde 3-phosphate + dhap c Dihydroxyacetone phosphate | cytosol | 4.1.2.13 | NP_214877 | -
DDPGALA__cytop: 2dh3dgal6p c⇌g3p c+pyr c | 2dh3dgal6p c 2-Dehydro-3-deoxy-D-galactonate 6-phosphate <-> g3p c Glyceraldehyde 3-phosphate + pyr c Pyruvate | cytosol | 4.1.2.55, 4.1.2.21 | - | -
TKT2__cytop: e4p c+xu5p D c⇌f6p c+g3p c | xu5p D c D-Xylulose 5-phosphate + e4p c D-Erythrose 4-phosphate <-> g3p c Glyceraldehyde 3-phosphate + f6p c D-Fructose 6-phosphate | cytosol | 2.2.1.1 | NP_215965 | -
GF6PTA__cytop: f6p c+gln L c→gam6p c+glu L c | f6p c D-Fructose 6-phosphate + gln L c L-Glutamine -> gam6p c D-Glucosamine 6-phosphate + glu L c L-Glutamate | cytosol | 2.6.1.16 | NP_217953 | -
PGAMT__cytop: gam1p c⇌gam6p c | gam1p c D-Glucosamine 1-phosphate <-> gam6p c D-Glucosamine 6-phosphate | cytosol | 5.4.2.10 | NP_217774 or NP_217958 | -
PFK__cytop: atp c+f6p c→adp c+fdp c+h c | atp c ATP C10H12N5O13P3 + f6p c D-Fructose 6-phosphate -> adp c ADP C10H12N5O10P2 + h c H+ + fdp c D-Fructose 1,6-bisphosphate | cytosol | 2.7.1.11 | NP_217526 or NP_216545 | -
FBP__cytop: fdp c+h2o c→f6p c+pi c | fdp c D-Fructose 1,6-bisphosphate + h2o c H2O H2O -> pi c Phosphate + f6p c D-Fructose 6-phosphate | cytosol | 3.1.3.11 | NP_215615 | -
PGI__cytop: g6p c⇌f6p c | g6p c D-Glucose 6-phosphate <-> f6p c D-Fructose 6-phosphate | cytosol | 5.3.1.9 | NP_215461 | -
G6PI3__cytop: g6p B c⇌f6p c | g6p B c Beta D glucose 6 phosphate C6H11O9P <-> f6p c D-Fructose 6-phosphate | cytosol | 5.3.1.9 | NP_215461 | -
ALLULPE__cytop: allul6p c⇌f6p c | allul6p c Allulose 6-phosphate <-> f6p c D-Fructose 6-phosphate | cytosol | - | NP_215924 | -
MAN6PI__cytop: man6p c⇌f6p c | man6p c D-Mannose 6-phosphate <-> f6p c D-Fructose 6-phosphate | cytosol | 5.3.1.8 | NP_217772 | -
SBTPD__cytop: nad c+sbt6p c⇌f6p c+h c+nadh c | nad c Nicotinamide adenine dinucleotide + sbt6p c D-Sorbitol 6-phosphate <-> h c H+ + nadh c Nicotinamide adenine dinucleotide - reduced + f6p c D-Fructose 6-phosphate | cytosol | 1.1.1.140 | NP_217373 or NP_215999 or NP_215442 or NP_218047 or NP_215201 or NP_215283 or NP_215866 or NP_216457 or NP_216444 or NP_218076 or NP_218065 or NP_215761 or NP_217266 or NP_216518 | -
3OAS121__cytop: cdec3eACP c+h c+malACP c→3ocddec5eACP c+ACP c+co2 c | h c H+ + malACP c Malonyl-[acyl-carrier protein] + cdec3eACP c Cis-dec-3-enoyl-[acyl-carrier protein] (n-C10:1) -> co2 c CO2 CO2 + ACP c Acyl carrier protein + 3ocddec5eACP c 3-oxo-cis-dodec-5-enoyl-[acyl-carrier protein] | cytosol | 2.3.1.41 | NP_216761 or NP_216762 | -
PSUDS__cytop: 2.0h c+r5p c+ura c→h2o c+psd5p c | r5p c Alpha-D-Ribose 5-phosphate + 2 h c H+ + ura c Uracil -> psd5p c Pseudouridine 5 phosphate C9H11N2O9P + h2o c H2O H2O | cytosol | - | NP_216056 | -
2DGULRy__cytop: 2dhguln c+h c+nadph c→idon L c+nadp c | h c H+ + nadph c Nicotinamide adenine dinucleotide phosphate - reduced + 2dhguln c 2-Dehydro-L-gulonate -> nadp c Nicotinamide adenine dinucleotide phosphate + idon L c L-Idonate | cytosol | - | NP_215242 | -
DADA__cytop: dad 2 c+h c+h2o c→din c+nh4 c | h c H+ + dad 2 c Deoxyadenosine + h2o c H2O H2O -> din c Deoxyinosine + nh4 c Ammonium | cytosol | 3.5.4.4 | NP_217830 | -
EAR160y__cytop: h c+nadph c+tpalm2eACP c→nadp c+palmACP c | h c H+ + nadph c Nicotinamide adenine dinucleotide phosphate - reduced + tpalm2eACP c Trans-Hexadec-2-enoyl-[acyl-carrier protein] -> nadp c Nicotinamide adenine dinucleotide phosphate + palmACP c Palmitoyl-ACP (n-C16:0ACP) | cytosol | 1.3.1.10 | NP_215283 or NP_216000 | -
3OAS180__cytop: h c+malACP c+palmACP c→3ooctdACP c+ACP c+co2 c | h c H+ + malACP c Malonyl-[acyl-carrier protein] + palmACP c Palmitoyl-ACP (n-C16:0ACP) -> 3ooctdACP c 3-Oxooctadecanoyl-[acyl-carrier protein] + co2 c CO2 CO2 + ACP c Acyl carrier protein | cytosol | 2.3.1.41 | NP_216761 or NP_216762 or NP_215696 | -
EAR60x__cytop: h c+nadh c+thex2eACP c→hexACP c+nad c | h c H+ + nadh c Nicotinamide adenine dinucleotide - reduced + thex2eACP c Trans-Hex-2-enoyl-[acyl-carrier protein] -> nad c Nicotinamide adenine dinucleotide + hexACP c Hexanoyl-ACP (n-C6:0ACP) | cytosol | - | NP_215283 or NP_216000 | -
BZDIOLDH__cytop: nad c+bz12diol c→co2 c+nadh c+catechol c | nad c Nicotinamide adenine dinucleotide + bz12diol c Cis-1,2-Dihydroxycyclohexa-3,5-diene-1-carboxylate -> nadh c Nicotinamide adenine dinucleotide - reduced + co2 c CO2 CO2 + catechol c Catechol | cytosol | 1.3.1.25 | NP_217373 or NP_215999 or NP_217601 or NP_215442 or NP_218047 or NP_215201 or YP_177905 or NP_215283 or NP_216230 or NP_215866 or NP_216457 or NP_216444 or NP_218076 or NP_217266 | -
DHBD__cytop: 23ddhb c+nad c⇌23dhb c+h c+nadh c | nad c Nicotinamide adenine dinucleotide + 23ddhb c 2,3-Dihydro-2,3-dihydroxybenzoate <-> h c H+ + nadh c Nicotinamide adenine dinucleotide - reduced + 23dhb c 2,3-Dihydroxybenzoate | cytosol | 1.3.1.28 | NP_217373 or NP_215999 or NP_217601 or NP_215442 or NP_215201 or YP_177905 or NP_215283 or NP_217573 or NP_215866 or NP_216457 or NP_216444 or NP_218076 or NP_218066 or NP_217266 or NP_216518 | -
DKGLCNR2y__cytop: 25dkglcn c+h c+nadph c→5dglcn c+nadp c | 25dkglcn c 2,5-diketo-D-gluconate + h c H+ + nadph c Nicotinamide adenine dinucleotide phosphate - reduced -> 5dglcn c 5-Dehydro-D-gluconate + nadp c Nicotinamide adenine dinucleotide phosphate | cytosol | 1.1.1.215 | NP_215242 | -
EPMEACPR__cytop: epmeACP c+h c+nadph c→nadp c+pmeACP c | h c H+ + nadph c Nicotinamide adenine dinucleotide phosphate - reduced + epmeACP c Enoylpimeloyl-[acyl-carrier protein] methyl ester -> pmeACP c Pimeloyl-[acyl-carrier protein] methyl ester + nadp c Nicotinamide adenine dinucleotide phosphate | cytosol | 1.3.1.10 | NP_215283 or NP_216000 | -
MSAR__cytop: h c+msa c+nadph c→3hpp c+nadp c | h c H+ + nadph c Nicotinamide adenine dinucleotide phosphate - reduced + msa c Malonate semialdehyde -> 3hpp c 3-Hydroxypropanoate + nadp c Nicotinamide adenine dinucleotide phosphate | cytosol | 1.1.1.298 | NP_215279 or NP_215366 or NP_217025 or NP_218047 or NP_216398 or NP_217266 or NP_214998 | -
2DGLCNRy__cytop: h c+nadph c+2dhglcn c→glcn c+nadp c | h c H+ + nadph c Nicotinamide adenine dinucleotide phosphate - reduced + 2dhglcn c 2-Dehydro-D-gluconate -> glcn c D-Gluconate + nadp c Nicotinamide adenine dinucleotide phosphate | cytosol | 1.1.1.215 | NP_215242 | -
LALDO3__cytop: h c+mthgxl c+nadph c→lald L c+nadp c | mthgxl c Methylglyoxal + h c H+ + nadph c Nicotinamide adenine dinucleotide phosphate - reduced -> nadp c Nicotinamide adenine dinucleotide phosphate + lald L c L-Lactaldehyde | cytosol | 1.1.1.283, 1.2.1.49 | - | -
LCADi__cytop: h2o c+lald L c+nad c→2.0h c+lac L c+nadh c | nad c Nicotinamide adenine dinucleotide + lald L c L-Lactaldehyde + h2o c H2O H2O -> 2 h c H+ + nadh c Nicotinamide adenine dinucleotide - reduced + lac L c L-Lactate | cytosol | 1.2.1.22 | NP_215267 or YP_177953 or NP_214972 or NP_215703 or NP_214737 or NP_215282 or NP_214748 or NP_216247 or NP_217374 | -
NADH10__cytop: h c+mqn8 c+nadh c→mql8 c+nad c | h c H+ + nadh c Nicotinamide adenine dinucleotide - reduced + mqn8 c Menaquinone 8 -> mql8 c Menaquinol 8 + nad c Nicotinamide adenine dinucleotide | cytosol | - | NP_214906 or NP_216370 | -
DMSOR1__cytop: dmso c+mql8 c→dms c+h2o c+mqn8 c | mql8 c Menaquinol 8 + dmso c Dimethyl sulfoxide -> mqn8 c Menaquinone 8 + dms c Dimethyl sulfide + h2o c H2O H2O | cytosol | - | - | -
L_LACD3__cytop: lac L c+mqn8 c→mql8 c+pyr c | mqn8 c Menaquinone 8 + lac L c L-Lactate -> mql8 c Menaquinol 8 + pyr c Pyruvate | cytosol | 1.1.2.3 | NP_216388 or NP_215208 | -
POX__cytop: h2o c+pyr c+q8 c→ac c+co2 c+q8h2 c | pyr c Pyruvate + q8 c Ubiquinone-8 + h2o c H2O H2O -> ac c Acetate + co2 c CO2 CO2 + q8h2 c Ubiquinol-8 | cytosol | - | NP_214632 or NP_216336 or YP_177917 or NP_217987 | -
DHDPS__cytop: aspsa c+pyr c→23dhdp c+h c+2.0h2o c | aspsa c L-Aspartate 4-semialdehyde + pyr c Pyruvate -> 23dhdp c 2,3-Dihydrodipicolinate + h c H+ + 2 h2o c H2O H2O | cytosol | - | NP_217269 | -
PYK__cytop: adp c+h c+pep c→atp c+pyr c | adp c ADP C10H12N5O10P2 + h c H+ + pep c Phosphoenolpyruvate -> pyr c Pyruvate + atp c ATP C10H12N5O13P3 | cytosol | 2.7.1.40 | NP_216761 or NP_216762 or NP_216133 or NP_215696 | -
ACNML__cytop: acnam c⇌acmana c+pyr c | acnam c N-Acetylneuraminate <-> acmana c N-Acetyl-D-mannosamine + pyr c Pyruvate | cytosol | 4.1.3.3 | NP_217269 | -
AMANK__cytop: acmana c+atp c→acmanap c+adp c+h c | acmana c N-Acetyl-D-mannosamine + atp c ATP C10H12N5O13P3 -> adp c ADP C10H12N5O10P2 + h c H+ + acmanap c N-Acetyl-D-mannosamine 6-phosphate | cytosol | 2.7.1.60 | NP_215164 | -
EAR100y__cytop: h c+nadph c+tdec2eACP c→dcaACP c+nadp c | tdec2eACP c Trans-Dec-2-enoyl-[acyl-carrier protein] + h c H+ + nadph c Nicotinamide adenine dinucleotide phosphate - reduced -> nadp c Nicotinamide adenine dinucleotide phosphate + dcaACP c Decanoyl-ACP (n-C10:0ACP) | cytosol | 2.3.1.86 | NP_215283 or NP_216000 | -
LCARR__cytop: h c+lald D c+nadh c⇌12ppd R c+nad c | h c H+ + nadh c Nicotinamide adenine dinucleotide - reduced + lald D c D-Lactaldehyde <-> nad c Nicotinamide adenine dinucleotide + 12ppd R c (R)-Propane-1,2-diol | cytosol | 1.1.1.77 | - | -
MALDDH__cytop: mal D c+nad c→co2 c+nadh c+pyr c | nad c Nicotinamide adenine dinucleotide + mal D c D-Malate -> nadh c Nicotinamide adenine dinucleotide - reduced + co2 c CO2 CO2 + pyr c Pyruvate | cytosol | 1.1.1.83 | NP_217511 | -
EAR140x__cytop: h c+nadh c+tmrs2eACP c→myrsACP c+nad c | h c H+ + nadh c Nicotinamide adenine dinucleotide - reduced + tmrs2eACP c Trans-Tetradec-2-enoyl-[acyl-carrier protein] -> nad c Nicotinamide adenine dinucleotide + myrsACP c Myristoyl-ACP (n-C14:0ACP) | cytosol | - | NP_215283 or NP_216000 | -
AMPMS2__cytop: air c+h2o c+nad c→4ampm c+2.0for c+3.0h c+nadh c | nad c Nicotinamide adenine dinucleotide + air c 5-amino-1-(5-phospho-D-ribosyl)imidazole + h2o c H2O H2O -> 2 for c Formate + 3 h c H+ + nadh c Nicotinamide adenine dinucleotide - reduced + 4ampm c 4-Amino-2-methyl-5-phosphomethylpyrimidine | cytosol | - | NP_214937 | -
PMPK__cytop: 4ampm c+atp c→2mahmp c+adp c | 4ampm c 4-Amino-2-methyl-5-phosphomethylpyrimidine + atp c ATP C10H12N5O13P3 -> adp c ADP C10H12N5O10P2 + 2mahmp c 2-Methyl-4-amino-5-hydroxymethylpyrimidine diphosphate | cytosol | 2.7.4.7 | NP_214936 | -
GLYCLTDy__cytop: glx c+h c+nadph c→glyclt c+nadp c | h c H+ + nadph c Nicotinamide adenine dinucleotide phosphate - reduced + glx c Glyoxylate -> nadp c Nicotinamide adenine dinucleotide phosphate + glyclt c Glycolate C2H3O3 | cytosol | 1.1.1.79 | NP_215242 | -
GLYCTO3__cytop: glyclt c+mqn8 c→glx c+mql8 c | mqn8 c Menaquinone 8 + glyclt c Glycolate C2H3O3 -> mql8 c Menaquinol 8 + glx c Glyoxylate | cytosol | - | - | -
NADH5__cytop: h c+nadh c+q8 c→nad c+q8h2 c | h c H+ + nadh c Nicotinamide adenine dinucleotide - reduced + q8 c Ubiquinone-8 -> nad c Nicotinamide adenine dinucleotide + q8h2 c Ubiquinol-8 | cytosol | - | NP_214906 or NP_216370 | -
ME1__cytop: mal L c+nad c→co2 c+nadh c+pyr c | nad c Nicotinamide adenine dinucleotide + mal L c L-Malate -> nadh c Nicotinamide adenine dinucleotide - reduced + co2 c CO2 CO2 + pyr c Pyruvate | cytosol | 1.1.1.38, 1.1.1.39 | NP_216848 | -
ALDD19xr__cytop: h2o c+nad c+pacald c→2.0h c+nadh c+pac c | nad c Nicotinamide adenine dinucleotide + pacald c Phenylacetaldehyde + h2o c H2O H2O -> 2 h c H+ + nadh c Nicotinamide adenine dinucleotide - reduced + pac c Phenylacetic acid | cytosol | 1.2.1.5, 1.2.1.39 | NP_215267 or YP_177953 or NP_214972 or NP_215703 or NP_214737 or NP_215282 or NP_214748 or NP_216247 or NP_217374 | -
EAR80y__cytop: h c+nadph c+toct2eACP c→nadp c+ocACP c | h c H+ + nadph c Nicotinamide adenine dinucleotide phosphate - reduced + toct2eACP c Trans-Oct-2-enoyl-[acyl-carrier protein] -> ocACP c Octanoyl-ACP (n-C8:0ACP) + nadp c Nicotinamide adenine dinucleotide phosphate | cytosol | 2.3.1.86 | NP_215283 or NP_216000 | -
HISTD__cytop: h2o c+histd c+2.0nad c→3.0h c+his L c+2.0nadh c | histd c L-Histidinol + 2 nad c Nicotinamide adenine dinucleotide + h2o c H2O H2O -> 3 h c H+ + 2 nadh c Nicotinamide adenine dinucleotide - reduced + his L c L-Histidine | cytosol | 1.1.1.23 | NP_216115 | -
HISTRS__cytop: atp c+his L c+trnahis c→amp c+histrna c+ppi c | his L c L-Histidine + trnahis c TRNA(His) + atp c ATP C10H12N5O13P3 -> amp c AMP C10H12N5O7P + ppi c Diphosphate + histrna c L-Histidyl-tRNA(His) | cytosol | 6.1.1.21 | NP_217096 | -
SGSAD__cytop: h2o c+nad c+sucgsa c→2.0h c+nadh c+sucglu c | nad c Nicotinamide adenine dinucleotide + sucgsa c N2-Succinyl-L-glutamate 5-semialdehyde + h2o c H2O H2O -> 2 h c H+ + nadh c Nicotinamide adenine dinucleotide - reduced + sucglu c N2-Succinyl-L-glutamate | cytosol | 1.2.1.71 | NP_215267 or YP_177953 or NP_214972 or NP_214737 or NP_215282 or NP_214748 or NP_216247 or NP_217374 | -
AKGDH__cytop: akg c+coa c+nad c→co2 c+nadh c+succoa c | akg c 2-Oxoglutarate + nad c Nicotinamide adenine dinucleotide + coa c Coenzyme A -> nadh c Nicotinamide adenine dinucleotide - reduced + co2 c CO2 CO2 + succoa c Succinyl-CoA | cytosol | 2.3.1.61, 1.2.4.2, 1.2.1.52, 1.8.1.4 | - | -
3OADPCOAT__cytop: succoa c+3oxoadp c→oxadpcoa c+succ c | 3oxoadp c 3-Oxoadipate + succoa c Succinyl-CoA -> succ c Succinate + oxadpcoa c 3-Oxoadipyl-CoA | cytosol | 2.8.3.6 | NP_217019 and NP_217020 | -
SUCDi__cytop: q8 c+succ c→fum c+q8h2 c | succ c Succinate + q8 c Ubiquinone-8 -> fum c Fumarate + q8h2 c Ubiquinol-8 | cytosol | - | - | -
FUM__cytop: fum c+h2o c⇌mal L c | fum c Fumarate + h2o c H2O H2O <-> mal L c L-Malate | cytosol | 4.2.1.2 | NP_215614 | -
MDH2__cytop: mal L c+q8 c→oaa c+q8h2 c | mal L c L-Malate + q8 c Ubiquinone-8 -> oaa c Oxaloacetate + q8h2 c Ubiquinol-8 | cytosol | - | NP_217368 | -
MDH3__cytop: mal L c+mqn8 c→mql8 c+oaa c | mqn8 c Menaquinone 8 + mal L c L-Malate -> mql8 c Menaquinol 8 + oaa c Oxaloacetate | cytosol | - | NP_217368 | -
DHORDfum__cytop: dhor S c+fum c→orot c+succ c | fum c Fumarate + dhor S c (S)-Dihydroorotate -> succ c Succinate + orot c Orotate C5H3N2O4 | cytosol | 1.3.98.1 | - | -
CMCMSAD__cytop: h2o c+nad c+5cmhmsa c→2.0h c+nadh c+5cmhm c | 5cmhmsa c 2-Hydroxy-5-carboxymethylmuconate-Semialdehyde + nad c Nicotinamide adenine dinucleotide + h2o c H2O H2O -> 2 h c H+ + nadh c Nicotinamide adenine dinucleotide - reduced + 5cmhm c 5-Carboxymethyl-2-hydroxymuconate | cytosol | 1.2.1.60, 1.1.1.312 | NP_215267 or YP_177953 or NP_214972 or NP_215703 or NP_214737 or NP_215282 or NP_214748 or NP_214661 or NP_216247 or NP_217374 | -
G3PD6__cytop: glyc3p c+mqn8 c→dhap c+mql8 c | glyc3p c Glycerol 3-phosphate + mqn8 c Menaquinone 8 -> mql8 c Menaquinol 8 + dhap c Dihydroxyacetone phosphate | cytosol | - | - | -
L_LACD2__cytop: lac L c+q8 c→pyr c+q8h2 c | lac L c L-Lactate + q8 c Ubiquinone-8 -> q8h2 c Ubiquinol-8 + pyr c Pyruvate | cytosol | 1.1.2.3 | NP_216388 or NP_215208 | -
PFK_3__cytop: atp c+s7p c→adp c+h c+s17bp c | s7p c Sedoheptulose 7-phosphate + atp c ATP C10H12N5O13P3 -> adp c ADP C10H12N5O10P2 + h c H+ + s17bp c Sedoheptulose 1,7-bisphosphate | cytosol | 2.7.1.11 | NP_217526 | -
S7PI__cytop: s7p c→gmhep7p c | s7p c Sedoheptulose 7-phosphate -> gmhep7p c D-Glycero-D-manno-heptose 7-phosphate | cytosol | 5.3.1.28 | NP_214627 | -
NMNDA__cytop: h2o c+nmn c→nh4 c+nicrnt c | nmn c NMN C11H14N2O8P + h2o c H2O H2O -> nicrnt c Nicotinate D-ribonucleotide + nh4 c Ammonium | cytosol | 3.5.1.42 | - | -
NMNN__cytop: h2o c+nmn c→h c+ncam c+r5p c | nmn c NMN C11H14N2O8P + h2o c H2O H2O -> ncam c Nicotinamide + r5p c Alpha-D-Ribose 5-phosphate + h c H+ | cytosol | 3.2.2.14 | - | -
NNAM__cytop: h2o c+ncam c→nac c+nh4 c | ncam c Nicotinamide + h2o c H2O H2O -> nac c Nicotinate + nh4 c Ammonium | cytosol | 3.5.1.19 | NP_216559 | -
PRPPS_copy2__cytop: atp c+r5p c→amp c+h c+prpp c | r5p c Alpha-D-Ribose 5-phosphate + atp c ATP C10H12N5O13P3 -> amp c AMP C10H12N5O7P + h c H+ + prpp c 5-Phospho-alpha-D-ribose 1-diphosphate | cytosol | 2.7.6.1 | NP_215533 | -
GUAPRT__cytop: gua c+prpp c→gmp c+ppi c | gua c Guanine + prpp c 5-Phospho-alpha-D-ribose 1-diphosphate -> gmp c GMP C10H12N5O8P + ppi c Diphosphate | cytosol | 2.4.2.7, 2.4.2.8, 2.4.2.22 | NP_218141 | -
GK1__cytop: atp c+gmp c⇌adp c+gdp c | gmp c GMP C10H12N5O8P + atp c ATP C10H12N5O13P3 <-> adp c ADP C10H12N5O10P2 + gdp c GDP C10H12N5O11P2 | cytosol | 2.7.4.8 | NP_215905 | -
ATPPRT__cytop: atp c+prpp c→ppi c+prbatp c | prpp c 5-Phospho-alpha-D-ribose 1-diphosphate + atp c ATP C10H12N5O13P3 -> ppi c Diphosphate + prbatp c 1-(5-Phosphoribosyl)-ATP | cytosol | 2.4.2.17 | NP_216637 | -
GLUPRT__cytop: gln L c+h2o c+prpp c→glu L c+ppi c+pram c | prpp c 5-Phospho-alpha-D-ribose 1-diphosphate + h2o c H2O H2O + gln L c L-Glutamine -> glu L c L-Glutamate + ppi c Diphosphate + pram c 5-Phospho-beta-D-ribosylamine | cytosol | 2.4.2.14 | NP_215323 | -
RPI__cytop: r5p c⇌ru5p D c | r5p c Alpha-D-Ribose 5-phosphate <-> ru5p D c D-Ribulose 5-phosphate | cytosol | 5.3.1.6 | YP_177884 | -
RPE__cytop: ru5p D c⇌xu5p D c | ru5p D c D-Ribulose 5-phosphate <-> xu5p D c D-Xylulose 5-phosphate | cytosol | 5.1.3.1 | NP_215924 | -
RBP4E__cytop: ru5p L c⇌xu5p D c | ru5p L c L-Ribulose 5-phosphate <-> xu5p D c D-Xylulose 5-phosphate | cytosol | 5.1.3.4 | NP_215241 | -
PPM__cytop: r1p c⇌r5p c | r1p c Alpha-D-Ribose 1-phosphate <-> r5p c Alpha-D-Ribose 5-phosphate | cytosol | 5.4.2.7, 5.4.2.2 | NP_217825 | -
DAPAT__cytop: 15dap c+akg c→glu L c+h c+h2o c+pprdn c | akg c 2-Oxoglutarate + 15dap c 1,5-Diaminopentane -> h c H+ + glu L c L-Glutamate + pprdn c Piperideine + h2o c H2O H2O | cytosol | - | - | -
I2FE2SS2__cytop: fadh2 c+2.0fe2 c+2.0iscssh c+iscu 2fe2s c→fad c+6.0h c+2.0iscs c+iscu 2fe2s2 c | 2 iscssh c IscS with bound sulfur + fadh2 c Flavin adenine dinucleotide reduced + 2 fe2 c Fe2+ mitochondria + iscu 2fe2s c IscU with bound [2Fe-2S] cluster -> 2 iscs c IscS sulfur acceptor protein + 6 h c H+ + fad c Flavin adenine dinucleotide oxidized + iscu 2fe2s2 c IscU with two bound [2Fe-2S] clusters | cytosol | - | - | -
UM4PL__cytop: LalaDgluMdapDala c+atp c+uamr c→adp c+h c+pi c+um4p c | uamr c UDP-N-acetylmuramate + LalaDgluMdapDala c L-alanine-D-glutamate-meso-2,6-diaminoheptanedioate-D-alanine + atp c ATP C10H12N5O13P3 -> pi c Phosphate + adp c ADP C10H12N5O10P2 + h c H+ + um4p c UDP-N-acetylmuramoyl-L-alanyl-D-gamma-glutamyl-meso-2,6-diaminopimelate-D-alanine | cytosol | - | NP_216668 | -
UAMAS__cytop: ala L c+atp c+uamr c→adp c+h c+pi c+uama c | uamr c UDP-N-acetylmuramate + ala L c L-Alanine + atp c ATP C10H12N5O13P3 -> pi c Phosphate + adp c ADP C10H12N5O10P2 + h c H+ + uama c UDP-N-acetylmuramoyl-L-alanine | cytosol | 6.3.2.8 | NP_216668 | -
UAMAGS__cytop: atp c+glu D c+uama c→adp c+h c+pi c+uamag c | uama c UDP-N-acetylmuramoyl-L-alanine + glu D c D-Glutamate + atp c ATP C10H12N5O13P3 -> pi c Phosphate + adp c ADP C10H12N5O10P2 + h c H+ + uamag c UDP-N-acetylmuramoyl-L-alanyl-D-glutamate | cytosol | 6.3.2.9 | NP_216671 | -
UAAGDS__cytop: 26dap M c+atp c+uamag c→adp c+h c+pi c+ugmd c | 26dap M c Meso-2,6-Diaminoheptanedioate + atp c ATP C10H12N5O13P3 + uamag c UDP-N-acetylmuramoyl-L-alanyl-D-glutamate -> pi c Phosphate + adp c ADP C10H12N5O10P2 + h c H+ + ugmd c UDP-N-acetylmuramoyl-L-alanyl-D-gamma-glutamyl-meso-2,6-diaminopimelate | cytosol | 6.3.2.13 | NP_216674 | -
SHCHF__cytop: fe2 c+scl c→3.0h c+sheme c | scl c Sirohydrochlorin + fe2 c Fe2+ mitochondria -> sheme c Siroheme C42H36FeN4O16 + 3 h c H+ | cytosol | 4.99.1.4 | NP_215025 | -
FCLT__cytop: fe2 c+ppp9 c→2.0h c+pheme c | ppp9 c Protoporphyrin + fe2 c Fe2+ mitochondria -> pheme c Protoheme C34H30FeN4O4 + 2 h c H+ | cytosol | 4.99.1.1 | - | -
HEMEOS__cytop: frdp c+h2o c+pheme c→hemeO c+ppi c | pheme c Protoheme C34H30FeN4O4 + frdp c Farnesyl diphosphate + h2o c H2O H2O -> hemeO c Heme O C49H56FeN4O5 + ppi c Diphosphate | cytosol | - | NP_215967 | -
ARBTNR3__cytop: 2.0arbtn fe3 c+rbflvrd c→2.0arbtn c+2.0fe2 c+2.0h c+ribflv c | rbflvrd c Reduced riboflavin + 2 arbtn fe3 c Aerobactin -> 2 h c H+ + ribflv c Riboflavin C17H20N4O6 + 2 arbtn c Aerobactin minus Fe3 + 2 fe2 c Fe2+ mitochondria | cytosol | - | - | -
RBFK__cytop: atp c+ribflv c→adp c+fmn c+h c | ribflv c Riboflavin C17H20N4O6 + atp c ATP C10H12N5O13P3 -> adp c ADP C10H12N5O10P2 + h c H+ + fmn c FMN C17H19N4O9P | cytosol | 2.7.1.26 | NP_217302 | -
FE3HOXR3__cytop: 2.0fe3hox c+rbflvrd c→2.0fe2 c+2.0fe3hox un c+2.0h c+ribflv c | rbflvrd c Reduced riboflavin + 2 fe3hox c Fe(III)hydroxamate -> 2 h c H+ + ribflv c Riboflavin C17H20N4O6 + 2 fe2 c Fe2+ mitochondria + 2 fe3hox un c Fe(III)hydoxamate, unloaded | cytosol | - | - | -
CPGNR3__cytop: 2.0cpgn c+rbflvrd c→2.0cpgn un c+2.0fe2 c+2.0h c+ribflv c | rbflvrd c Reduced riboflavin + 2 cpgn c Coprogen -> 2 h c H+ + ribflv c Riboflavin C17H20N4O6 + 2 fe2 c Fe2+ mitochondria + 2 cpgn un c Coprogen unloaded (no Fe(III)) | cytosol | - | - | -
FEENTERR3__cytop: 2.0feenter c+rbflvrd c→2.0enter c+2.0fe2 c+2.0h c+ribflv c | 2 feenter c Fe-enterobactin + rbflvrd c Reduced riboflavin -> 2 h c H+ + 2 enter c Enterochelin + ribflv c Riboflavin C17H20N4O6 + 2 fe2 c Fe2+ mitochondria | cytosol | - | - | -
METSOXR1__cytop: metsox S L c+trdrd c→h2o c+met L c+trdox c | trdrd c Reduced thioredoxin + metsox S L c L-Methionine Sulfoxide -> met L c L-Methionine + trdox c Oxidized thioredoxin + h2o c H2O H2O | cytosol | 1.8.4.13, 1.8.4.14 | - | -
RNDR1__cytop: adp c+trdrd c→dadp c+h2o c+trdox c | adp c ADP C10H12N5O10P2 + trdrd c Reduced thioredoxin -> trdox c Oxidized thioredoxin + dadp c DADP C10H12N5O9P2 + h2o c H2O H2O | cytosol | 1.17.4.1 | - | -
NDPK8__cytop: atp c+dadp c⇌adp c+datp c | dadp c DADP C10H12N5O9P2 + atp c ATP C10H12N5O13P3 <-> adp c ADP C10H12N5O10P2 + datp c DATP C10H12N5O12P3 | cytosol | 2.7.4.6 | NP_216961 | -
PAPSR__cytop: paps c+trdrd c→2.0h c+pap c+so3 c+trdox c | paps c 3'-Phosphoadenylyl sulfate + trdrd c Reduced thioredoxin -> 2 h c H+ + pap c Adenosine 3',5'-bisphosphate + trdox c Oxidized thioredoxin + so3 c Sulfite | cytosol | 1.8.4.8 | - | -
BPNT__cytop: h2o c+pap c→amp c+pi c | pap c Adenosine 3',5'-bisphosphate + h2o c H2O H2O -> amp c AMP C10H12N5O7P + pi c Phosphate | cytosol | 3.1.3.97, 3.1.3.7 | - | -
DSBDR__cytop: dsbdox c+trdrd c→dsbdrd c+trdox c | dsbdox c Fused thiol:disulfide interchange protein (oxidized) + trdrd c Reduced thioredoxin -> trdox c Oxidized thioredoxin + dsbdrd c Fused thiol:disulfide interchange protein (reduced) | cytosol | - | - | -
METSOXR2__cytop: metsox R L c+trdrd c→h2o c+met L c+trdox c | metsox R L c L-methionine-R-sulfoxide + trdrd c Reduced thioredoxin -> met L c L-Methionine + trdox c Oxidized thioredoxin + h2o c H2O H2O | cytosol | 1.8.4.14 | YP_177815 and NP_217190 and NP_218431 | -
RNDR4__cytop: trdrd c+udp c→dudp c+h2o c+trdox c | udp c UDP C9H11N2O12P2 + trdrd c Reduced thioredoxin -> dudp c DUDP C9H11N2O11P2 + trdox c Oxidized thioredoxin + h2o c H2O H2O | cytosol | 1.17.4.1 | - | -
RNDR3__cytop: cdp c+trdrd c→dcdp c+h2o c+trdox c | cdp c CDP C9H12N3O11P2 + trdrd c Reduced thioredoxin -> dcdp c DCDP C9H12N3O10P2 + trdox c Oxidized thioredoxin + h2o c H2O H2O | cytosol | 1.17.4.1 | - | -
CYTK2__cytop: atp c+dcmp c⇌adp c+dcdp c | dcmp c DCMP C9H12N3O7P + atp c ATP C10H12N5O13P3 <-> adp c ADP C10H12N5O10P2 + dcdp c DCDP C9H12N3O10P2 | cytosol | 2.7.4.25, 2.7.4.14, 2.7.4.13 | NP_216228 | -
NDPK7__cytop: atp c+dcdp c⇌adp c+dctp c | dcdp c DCDP C9H12N3O10P2 + atp c ATP C10H12N5O13P3 <-> adp c ADP C10H12N5O10P2 + dctp c DCTP C9H12N3O13P3 | cytosol | 2.7.4.6 | NP_216961 | -
NTPP3__cytop: dctp c+h2o c→dcmp c+h c+ppi c | dctp c DCTP C9H12N3O13P3 + h2o c H2O H2O -> dcmp c DCMP C9H12N3O7P + h c H+ + ppi c Diphosphate | cytosol | 3.6.1.9, 3.6.1.12, 3.6.1.65 | NP_215676 | -
PYDXPP__cytop: h2o c+pydx5p c→pi c+pydx c | pydx5p c Pyridoxal 5'-phosphate + h2o c H2O H2O -> pi c Phosphate + pydx c Pyridoxal | cytosol | 3.1.3.74 | NP_218330 | -
ALATA_L2__cytop: ala L c+pydx5p c→pyam5p c+pyr c | pydx5p c Pyridoxal 5'-phosphate + ala L c L-Alanine -> pyam5p c Pyridoxamine 5'-phosphate + pyr c Pyruvate | cytosol | - | YP_177787 or NP_214584 | -
HYPOE__cytop: h2o c+pyam5p c→pi c+pydam c | pyam5p c Pyridoxamine 5'-phosphate + h2o c H2O H2O -> pi c Phosphate + pydam c Pyridoxamine | cytosol | 3.1.3.74 | - | -
ICHORS_copy1__cytop: chor c⇌ichor c | chor c Chorismate <-> ichor c Isochorismate | cytosol | 5.4.4.2 | - | -
ICHORS_copy2__cytop: chor c→ichor c | chor c Chorismate -> ichor c Isochorismate | cytosol | 5.4.4.2 | NP_217731 | -
ANS__cytop: chor c+gln L c→anth c+glu L c+h c+pyr c | chor c Chorismate + gln L c L-Glutamine -> anth c Anthranilate + h c H+ + glu L c L-Glutamate + pyr c Pyruvate | cytosol | 4.1.3.27 | - | -
CRNDCAL2__cytop: atp c+coa c+crn D c→adp c+crnDcoa c+pi c | crn D c D-Carnitine + atp c ATP C10H12N5O13P3 + coa c Coenzyme A -> pi c Phosphate + adp c ADP C10H12N5O10P2 + crnDcoa c D-carnitinyl-CoA | cytosol | - | NP_214633 or NP_215722 or NP_214728 or YP_177983 or NP_214784 or NP_216900 or NP_215574 or NP_215065 or NP_218078 or NP_214680 or NP_214613 or NP_217021 or NP_217605 | -
FACOAL140__cytop: atp c+coa c+ttdca c→amp c+ppi c+tdcoa c | ttdca c Tetradecanoate (n-C14:0) + atp c ATP C10H12N5O13P3 + coa c Coenzyme A -> amp c AMP C10H12N5O7P + ppi c Diphosphate + tdcoa c Tetradecanoyl-CoA (n-C14:0CoA) | cytosol | - | NP_216703 | -
FACOAE140__cytop: h2o c+tdcoa c→coa c+h c+ttdca c | tdcoa c Tetradecanoyl-CoA (n-C14:0CoA) + h2o c H2O H2O -> h c H+ + ttdca c Tetradecanoate (n-C14:0) + coa c Coenzyme A | cytosol | 3.1.2.2 | NP_216134 or NP_217121 | -
SUCBZL__cytop: atp c+coa c+sucbz c→amp c+ppi c+sbzcoa c | sucbz c O-Succinylbenzoate + atp c ATP C10H12N5O13P3 + coa c Coenzyme A -> amp c AMP C10H12N5O7P + sbzcoa c O-Succinylbenzoyl-CoA + ppi c Diphosphate | cytosol | 6.2.1.26 | NP_214633 or NP_215574 or NP_214728 or NP_214613 or YP_177983 or NP_217021 or NP_217605 | -
NPHS__cytop: sbzcoa c→coa c+dhna c | sbzcoa c O-Succinylbenzoyl-CoA -> dhna c 1,4-Dihydroxy-2-naphthoate + coa c Coenzyme A | cytosol | 4.1.3.36 | NP_214970 or NP_215420 or NP_215586 or NP_215658 or NP_215062 or NP_215486 or NP_215657 or NP_218033 or NP_214736 or NP_218291 or NP_217195 | -
CYRDAR2__cytop: fmnh2 c+2.0co2dam c→fmn c+2.0h c+2.0co1dam c | 2 co2dam c Cob(II)yrinate a,c diamide + fmnh2 c Reduced FMN -> 2 co1dam c Cob(I)yrinate a,c diamide + 2 h c H+ + fmn c FMN C17H19N4O9P | cytosol | 1.16.8.1 | - | -
FE3HOXR2__cytop: 2.0fe3hox c+fmnh2 c→2.0fe2 c+2.0fe3hox un c+fmn c+2.0h c | fmnh2 c Reduced FMN + 2 fe3hox c Fe(III)hydroxamate -> 2 h c H+ + fmn c FMN C17H19N4O9P + 2 fe2 c Fe2+ mitochondria + 2 fe3hox un c Fe(III)hydoxamate, unloaded | cytosol | - | - | -
FECRMR2__cytop: 2.0fecrm c+fmnh2 c→2.0fe2 c+2.0fecrm un c+fmn c+2.0h c | 2 fecrm c Ferrichrome + fmnh2 c Reduced FMN -> 2 h c H+ + 2 fecrm un c Ferrichrome minus Fe(III) + fmn c FMN C17H19N4O9P + 2 fe2 c Fe2+ mitochondria | cytosol | - | - | -
CPGNR2__cytop: 2.0cpgn c+fmnh2 c→2.0cpgn un c+2.0fe2 c+fmn c+2.0h c | fmnh2 c Reduced FMN + 2 cpgn c Coprogen -> 2 h c H+ + fmn c FMN C17H19N4O9P + 2 fe2 c Fe2+ mitochondria + 2 cpgn un c Coprogen unloaded (no Fe(III)) | cytosol | - | - | -
FEENTERR2__cytop: 2.0feenter c+fmnh2 c→2.0enter c+2.0fe2 c+fmn c+2.0h c | 2 feenter c Fe-enterobactin + fmnh2 c Reduced FMN -> 2 h c H+ + fmn c FMN C17H19N4O9P + 2 enter c Enterochelin + 2 fe2 c Fe2+ mitochondria | cytosol | - | - | -
ARBTNR2__cytop: 2.0arbtn fe3 c+fmnh2 c→2.0arbtn c+2.0fe2 c+fmn c+2.0h c | 2 arbtn fe3 c Aerobactin + fmnh2 c Reduced FMN -> 2 h c H+ + fmn c FMN C17H19N4O9P + 2 arbtn c Aerobactin minus Fe3 + 2 fe2 c Fe2+ mitochondria | cytosol | - | - | -
SHKK__cytop: atp c+skm c→adp c+h c+skm5p c | skm c Shikimate + atp c ATP C10H12N5O13P3 -> adp c ADP C10H12N5O10P2 + h c H+ + skm5p c Shikimate 5-phosphate | cytosol | 2.7.1.71 | NP_217055 | -
AICART__cytop: 10fthf c+aicar c⇌fprica c+thf c | aicar c 5-Amino-1-(5-Phospho-D-ribosyl)imidazole-4-carboxamide + 10fthf c 10-Formyltetrahydrofolate <-> thf c 5,6,7,8-Tetrahydrofolate + fprica c 5-Formamido-1-(5-phospho-D-ribosyl)imidazole-4-carboxamide | cytosol | 2.1.2.3 | NP_215472 | -
IMPC__cytop: h2o c+imp c⇌fprica c | imp c IMP C10H11N4O8P + h2o c H2O H2O <-> fprica c 5-Formamido-1-(5-phospho-D-ribosyl)imidazole-4-carboxamide | cytosol | 3.5.4.10, 2.1.2.3 | NP_215472 | -
LEUTRS__cytop: atp c+leu L c+trnaleu c→amp c+leutrna c+ppi c | leu L c L-Leucine + trnaleu c TRNA(Leu) + atp c ATP C10H12N5O13P3 -> amp c AMP C10H12N5O7P + leutrna c L-Leucyl-tRNA(Leu) + ppi c Diphosphate | cytosol | 6.1.1.4 | NP_214555 | -